Path2Models BMID000000141760: Fatty acid biosynthesis
Organism: Escherichia coli (strain ATCC 8739 / DSM 1576 / Crooks)
44 reactions and 15 genes.
The model assigns no subsystems; reactions are grouped by the KEGG pathway of their KEGG reaction, so a group may be only a fragment of its pathway. Arrows are two-way because the pipeline did not curate directions.

1. R07765 (MNXR1839_i), EC 1.3.1.93
   H(+) + NADH(2-) + (2E)-Octadecenoyl-[acp] <=> Octadecanoyl-[acyl-carrier protein] + NAD(+)  (intracellular)
   Genes: EcolC_2337

2. Hexadecanoyl-[acyl-carrier protein]:malonyl-CoA C-acyltransferase(decarboxylating, oxoacyl- and enoyl-reducing) (MNXR1835_i), EC 1.3.1.9, 2.3.1.86
   H(+) + NADH(2-) + trans-Hexadec-2-enoyl-[acp] <=> NAD(+) + palmitoyl-[acyl-carrier protein]  (intracellular)
   Genes: EcolC_2337

3. R07762 (MNXR36453_i), EC 2.3.1.179, 2.3.1.199, 2.3.1.41
   CO(2) + 3-Oxostearoyl-[acp] + holo-[acyl-carrier protein] <=> carboxyacetyl-[acyl-carrier protein] + palmitoyl-[acyl-carrier protein]  (intracellular)
   Genes: EcolC_2506 or EcolC_1329

4. Hexadecanoyl-[acyl-carrier protein:malonyl-CoA C-acyltransferase(decarboxylating, oxoacyl- and enoyl-reducing and thioester-hydrolysing) (MNXR1836_i), EC 1.3.1.10, 2.3.1.85
   H(+) + trans-Hexadec-2-enoyl-[acp] + NADPH <=> NADP(+) + palmitoyl-[acyl-carrier protein]  (intracellular)
   Genes: EcolC_2337

5. R07763 (MNXR192_i), EC 1.1.1.100
   H(+) + 3-Oxostearoyl-[acp] + NADPH <=> 3-Hydroxyoctadecanoyl-[acp] + NADP(+)  (intracellular)
   Genes: EcolC_2508

6. R07764 (MNXR148_i), EC 4.2.1.134
   H2O + (2E)-Octadecenoyl-[acp] <=> 3-Hydroxyoctadecanoyl-[acp]  (intracellular)
   Genes: EcolC_3480

7. (3R)-3-Hydroxypalmitoyl-[acyl-carrier-protein]:NADP+ oxidoreductase (MNXR190_i), EC 1.1.1.100, 2.3.1.85, 2.3.1.86
   H(+) + 3-oxopalmitoyl-[acyl-carrier protein] + NADPH <=> (3R)-3-Hydroxypalmitoyl-[acyl-carrier protein] + NADP(+)  (intracellular)
   Genes: EcolC_2508

8. (3R)-3-Hydroxypalmitoyl-[acyl-carrier-protein] hydro-lyase (MNXR146_i), EC 2.3.1.85, 2.3.1.86, 4.2.1.59, 4.2.1.61
   H2O + trans-Hexadec-2-enoyl-[acp] <=> (3R)-3-Hydroxypalmitoyl-[acyl-carrier protein]  (intracellular)
   Genes: EcolC_2642 or EcolC_3480

9. (3R)-3-Hydroxytetradecanoyl-[acyl-carrier-protein]:NADP+ oxidoreductase (MNXR188_i), EC 1.1.1.100, 2.3.1.85, 2.3.1.86
   H(+) + 3-Oxotetradecanoyl-[acp] + NADPH <=> (3R)-3-Hydroxytetradecanoyl-[acyl-carrier protein] + NADP(+)  (intracellular)
   Genes: EcolC_2508

10. (3R)-3-Hydroxypalmitoyl-[acyl-carrier-protein] hydro-lyase (MNXR144_i), EC 2.3.1.85, 2.3.1.86, 4.2.1.59, 4.2.1.61
   H2O + trans-Tetradec-2-enoyl-[acp] <=> (3R)-3-Hydroxytetradecanoyl-[acyl-carrier protein]  (intracellular)
   Genes: EcolC_2642 or EcolC_3480

11. (3R)-3-Hydroxydodecanoyl-[acyl-carrier-protein]:NADP+ oxidoreductase (MNXR186_i), EC 1.1.1.100, 2.3.1.85, 2.3.1.86
   H(+) + 3-Oxododecanoyl-[acp] + NADPH <=> (R)-3-Hydroxydodecanoyl-[acp] + NADP(+)  (intracellular)
   Genes: EcolC_2508

12. (3R)-3-Hydroxybutanoyl-[acyl-carrier-protein] hydro-lyase (MNXR142_i), EC 2.3.1.85, 2.3.1.86, 4.2.1.58, 4.2.1.59, 4.2.1.60, 4.2.1.61
   H2O + trans-Dodec-2-enoyl-[acp] <=> (R)-3-Hydroxydodecanoyl-[acp]  (intracellular)
   Genes: EcolC_2642 or EcolC_3480

13. (3R)-3-Hydroxydecanoyl-[acyl-carrier-protein]:NADP+ oxidoreductase (MNXR185_i), EC 1.1.1.100, 2.3.1.85, 2.3.1.86
   H(+) + 3-Oxodecanoyl-[acp] + NADPH <=> (3R)-3-Hydroxydecanoyl-[acyl-carrier protein] + NADP(+)  (intracellular)
   Genes: EcolC_2508

14. (3R)-3-Hydroxybutanoyl-[acyl-carrier-protein] hydro-lyase (MNXR141_i), EC 2.3.1.85, 2.3.1.86, 4.2.1.58, 4.2.1.59, 4.2.1.60, 4.2.1.61
   H2O + trans-Dec-2-enoyl-[acp] <=> (3R)-3-Hydroxydecanoyl-[acyl-carrier protein]  (intracellular)
   Genes: EcolC_2642 or EcolC_3480

15. (3R)-3-Hydroxyoctanoyl-[acyl-carrier-protein]:NADP+ oxidoreductase (MNXR196_i), EC 1.1.1.100, 2.3.1.85, 2.3.1.86
   H(+) + 3-Oxooctanoyl-[acp] + NADPH <=> (3R)-3-Hydroxyoctanoyl-[acyl-carrier protein] + NADP(+)  (intracellular)
   Genes: EcolC_2508

16. (3R)-3-Hydroxybutanoyl-[acyl-carrier-protein] hydro-lyase (MNXR152_i), EC 2.3.1.85, 2.3.1.86, 4.2.1.58, 4.2.1.59, 4.2.1.61
   H2O + trans-Oct-2-enoyl-[acp] <=> (3R)-3-Hydroxyoctanoyl-[acyl-carrier protein]  (intracellular)
   Genes: EcolC_2642 or EcolC_3480

17. (3R)-3-Hydroxyhexanoyl-[acyl-carrier-protein]:NADP+ oxidoreductase (MNXR195_i), EC 1.1.1.100, 2.3.1.85, 2.3.1.86
   H(+) + 3-Oxohexanoyl-[acp] + NADPH <=> (R)-3-Hydroxyhexanoyl-[acp] + NADP(+)  (intracellular)
   Genes: EcolC_2508

18. (3R)-3-Hydroxybutanoyl-[acyl-carrier-protein] hydro-lyase (MNXR151_i), EC 2.3.1.85, 2.3.1.86, 4.2.1.58, 4.2.1.59
   H2O + trans-Hex-2-enoyl-[acp] <=> (R)-3-Hydroxyhexanoyl-[acp]  (intracellular)
   Genes: EcolC_2642 or EcolC_3480

19. (3R)-3-Hydroxybutanoyl-[acyl-carrier protein]:NADP+ oxidoreductase (MNXR15709_i), EC 1.1.1.100, 2.3.1.85, 2.3.1.86
   H(+) + acetoacetyl-[acyl-carrier protein] + NADPH <=> NADP(+) + (3R)-3-Hydroxybutanoyl-[acyl-carrier protein]  (intracellular)
   Genes: EcolC_2508

20. (3R)-3-Hydroxybutanoyl-[acyl-carrier-protein] hydro-lyase (MNXR7646_i), EC 4.2.1.58, 4.2.1.59
   H2O + But-2-enoyl-[acyl-carrier protein] <=> (3R)-3-Hydroxybutanoyl-[acyl-carrier protein]  (intracellular)
   Genes: EcolC_2642 or EcolC_3480

21. Tetradecanoyl-[acyl-carrier protein]:malonyl-CoA C-acyltransferase(decarboxylating, oxoacyl- and enoyl-reducing and thioester-hydrolysing) (MNXR1832_i), EC 1.3.1.10, 2.3.1.85
   H(+) + trans-Tetradec-2-enoyl-[acp] + NADPH <=> NADP(+) + myristoyl-[acyl-carrier protein]  (intracellular)
   Genes: EcolC_2337

22. Tetradecanoyl-[acyl-carrier protein]:malonyl-[acyl-carrier-protein] C-acyltransferase (decarboxylating) (MNXR36129_i), EC 2.3.1.179, 2.3.1.180, 2.3.1.41, 2.3.1.85, 2.3.1.86
   CO(2) + 3-oxopalmitoyl-[acyl-carrier protein] + holo-[acyl-carrier protein] <=> carboxyacetyl-[acyl-carrier protein] + myristoyl-[acyl-carrier protein]  (intracellular)
   Genes: EcolC_2506 or EcolC_1329

23. Acyl-[acyl-carrier-protein]:malonyl-[acyl-carrier-protein] C-acyltransferase (decarboxylating) (MNXR36022_i), EC 2.3.1.179, 2.3.1.180, 2.3.1.41, 2.3.1.85, 2.3.1.86
   acetyl-[acyl-carrier protein] + carboxyacetyl-[acyl-carrier protein] <=> acetoacetyl-[acyl-carrier protein] + CO(2) + holo-[acyl-carrier protein]  (intracellular)
   Genes: EcolC_2510 or EcolC_1329 or EcolC_2506

24. acetyl-CoA:[acyl-carrier-protein] S-acetyltransferase (MNXR35617_i), EC 2.3.1.179, 2.3.1.180, 2.3.1.38, 2.3.1.41, 2.3.1.85, 2.3.1.86
   CoA + acetyl-[acyl-carrier protein] <=> acetyl-CoA(4-) + holo-[acyl-carrier protein]  (intracellular)
   Genes: EcolC_2510

25. dodecanoyl-[acyl-carrier-protein]:malonyl-[acyl-carrier-protein] C-acyltransferase (decarboxylating) (MNXR54913_i), EC 2.3.1.179, 2.3.1.180, 2.3.1.41, 2.3.1.85, 2.3.1.86
   CO(2) + 3-Oxotetradecanoyl-[acp] + holo-[acyl-carrier protein] <=> carboxyacetyl-[acyl-carrier protein] + a dodecanoyl-[acp]  (intracellular)
   Genes: EcolC_2506 or EcolC_1329

26. Dodecanoyl-[acyl-carrier protein]:malonyl-CoA C-acyltransferase(decarboxylating, oxoacyl- and enoyl-reducing) (MNXR55308_i), EC 1.3.1.9, 2.3.1.86
   H(+) + NADH(2-) + trans-Dodec-2-enoyl-[acp] <=> a dodecanoyl-[acp] + NAD(+)  (intracellular)
   Genes: EcolC_2337

27. Dodecanoyl-[acyl-carrier protein]: malonyl-CoA C-acyltransferase(decarboxylating, oxoacyl- and enoyl-reducing and thioester-hydrolysing) (MNXR55309_i), EC 1.3.1.10, 2.3.1.85
   H(+) + trans-Dodec-2-enoyl-[acp] + NADPH <=> NADP(+) + a dodecanoyl-[acp]  (intracellular)
   Genes: EcolC_2337

28. Dodecanoyl-[acyl-carrier-protein] hydrolase (MNXR36855_i), EC 3.1.2.14, 3.1.2.21
   H2O + a dodecanoyl-[acp] <=> H(+) + laurate + holo-[acyl-carrier protein]  (intracellular)

29. Decanoyl-[acyl-carrier protein]:malonyl-[acyl-carrier-protein] C-acyltransferase (decarboxylating) (MNXR36128_i), EC 2.3.1.179, 2.3.1.180, 2.3.1.41, 2.3.1.85, 2.3.1.86
   CO(2) + 3-Oxododecanoyl-[acp] + holo-[acyl-carrier protein] <=> decanoyl-[acyl-carrier protein] + carboxyacetyl-[acyl-carrier protein]  (intracellular)
   Genes: EcolC_2506 or EcolC_1329

30. Decanoyl-[acyl-carrier protein]:malonyl-CoA C-acyltransferase(decarboxylating, oxoacyl- and enoyl-reducing) (MNXR1825_i), EC 1.3.1.9, 2.3.1.86
   H(+) + NADH(2-) + trans-Dec-2-enoyl-[acp] <=> decanoyl-[acyl-carrier protein] + NAD(+)  (intracellular)
   Genes: EcolC_2337

31. Decanoyl-[acyl-carrier protein]:malonyl-CoA C-acyltransferase(decarboxylating, oxoacyl- and enoyl-reducing and thioester-hydrolysing) (MNXR1826_i), EC 1.3.1.10, 2.3.1.85
   H(+) + trans-Dec-2-enoyl-[acp] + NADPH <=> decanoyl-[acyl-carrier protein] + NADP(+)  (intracellular)
   Genes: EcolC_2337

32. Octanoyl-[acyl-carrier protein]:malonyl-CoA C-acyltransferase(decarboxylating, oxoacyl- and enoyl-reducing and thioester-hydrolysing) (MNXR1848_i), EC 1.3.1.10, 2.3.1.85
   H(+) + trans-Oct-2-enoyl-[acp] + NADPH <=> NADP(+) + octanoyl-[acyl-carrier protein]  (intracellular)
   Genes: EcolC_2337

33. Hexanoyl-[acyl-carrier protein]:oxoacyl- and enoyl-reducing and thioester-hydrolysing) (MNXR1846_i), EC 1.3.1.10, 2.3.1.85
   H(+) + trans-Hex-2-enoyl-[acp] + NADPH <=> Hexanoyl-[acp] + NADP(+)  (intracellular)
   Genes: EcolC_2337

34. hexanoyl-[acyl-carrier protein]:malonyl-[acyl-carrier-protein] C-acyltransferase (decarboxylating) (MNXR36126_i), EC 2.3.1.179, 2.3.1.180, 2.3.1.41, 2.3.1.85, 2.3.1.86
   CO(2) + 3-Oxooctanoyl-[acp] + holo-[acyl-carrier protein] <=> carboxyacetyl-[acyl-carrier protein] + Hexanoyl-[acp]  (intracellular)
   Genes: EcolC_2506 or EcolC_1329

35. Hexanoyl-[acyl-carrier protein]:malonyl-CoA C-acyltransferase(decarboxylating, oxoacyl- and enoyl-reducing) (MNXR1845_i), EC 1.3.1.9, 2.3.1.86
   H(+) + NADH(2-) + trans-Hex-2-enoyl-[acp] <=> Hexanoyl-[acp] + NAD(+)  (intracellular)
   Genes: EcolC_2337

36. Tetradecanoyl-[acyl-carrier protein]:malonyl-CoA C-acyltransferase(decarboxylating, oxoacyl- and enoyl-reducing) (MNXR1831_i), EC 1.3.1.9, 2.3.1.86
   H(+) + NADH(2-) + trans-Tetradec-2-enoyl-[acp] <=> myristoyl-[acyl-carrier protein] + NAD(+)  (intracellular)
   Genes: EcolC_2337

37. Octanoyl-[acyl-carrier protein]:malonyl-CoA C-acyltransferase(decarboxylating, oxoacyl- and enoyl-reducing) (MNXR1847_i), EC 1.3.1.9, 2.3.1.86
   H(+) + NADH(2-) + trans-Oct-2-enoyl-[acp] <=> NAD(+) + octanoyl-[acyl-carrier protein]  (intracellular)
   Genes: EcolC_2337

38. Butyryl-[acyl-carrier protein]:malonyl-CoA C-acyltransferase(decarboxylating, oxoacyl- and enoyl-reducing) (MNXR1843_i), EC 1.3.1.9, 2.3.1.86
   H(+) + NADH(2-) + But-2-enoyl-[acyl-carrier protein] <=> Butyryl-[acp] + NAD(+)  (intracellular)
   Genes: EcolC_2337

39. butyryl-[acyl-carrier protein]:malonyl-[acyl-carrier-protein] C-acyltransferase (decarboxylating) (MNXR36125_i), EC 2.3.1.179, 2.3.1.180, 2.3.1.41, 2.3.1.85, 2.3.1.86
   CO(2) + 3-Oxohexanoyl-[acp] + holo-[acyl-carrier protein] <=> carboxyacetyl-[acyl-carrier protein] + Butyryl-[acp]  (intracellular)
   Genes: EcolC_2506 or EcolC_1329

40. Butyryl-[acyl-carrier protein]:malonyl-CoA C-acyltransferase(decarboxylating, oxoacyl- and enoyl-reducing and thioester-hydrolysing) (MNXR1844_i), EC 1.3.1.10
   H(+) + But-2-enoyl-[acyl-carrier protein] + NADPH <=> Butyryl-[acp] + NADP(+)  (intracellular)
   Genes: EcolC_2337

41. Octanoyl-[acyl-carrier protein]:malonyl-[acyl-carrier-protein] C-acyltransferase (decarboxylating) (MNXR36127_i), EC 2.3.1.179, 2.3.1.180, 2.3.1.41, 2.3.1.85, 2.3.1.86
   CO(2) + 3-Oxodecanoyl-[acp] + holo-[acyl-carrier protein] <=> carboxyacetyl-[acyl-carrier protein] + octanoyl-[acyl-carrier protein]  (intracellular)
   Genes: EcolC_2506 or EcolC_1329

42. Malonyl-CoA:[acyl-carrier-protein] S-malonyltransferase (MNXR35619_i), EC 2.3.1.0, 2.3.1.39, 2.3.1.85, 2.3.1.86
   CoA + carboxyacetyl-[acyl-carrier protein] <=> malonyl-CoA(5-) + holo-[acyl-carrier protein]  (intracellular)
   Genes: EcolC_2509

43. Acetyl-CoA:carbon-dioxide ligase (ADP-forming) (MNXR358_i), EC 6.4.1.2
   H(+) + malonyl-CoA(5-) + ADP + phosphate <=> acetyl-CoA(4-) + ATP + bicarbonate  (intracellular)
   Genes: EcolC_0450 or EcolC_0451 or EcolC_1336 or EcolC_3475

44. Palmitate:CoA ligase (AMP-forming) (MNXR2003_i), EC 6.2.1.12, 6.2.1.3
   diphosphate(3-) + AMP + palmitoyl-CoA <=> palmitate + CoA + ATP  (intracellular)
   Genes: EcolC_1828 or MetaCyc_GI3G_731_MONOMER or MetaCyc_GI3G_1871_MONOMER

Genes: EcolC_2337, EcolC_3480, EcolC_2506, EcolC_1329, EcolC_2508, EcolC_2510, EcolC_2642, EcolC_2509, EcolC_1828, MetaCyc_GI3G_731_MONOMER, MetaCyc_GI3G_1871_MONOMER, EcolC_0450, EcolC_0451, EcolC_1336, EcolC_3475